# Cardiolipin Biosynthesis CL(18:1(11Z)/22:6(4Z,7Z,10Z,13Z,16Z,19Z)/22:6(4Z,7Z,10Z,13Z,16Z,19Z)/22:5(7Z,10Z,13Z,16Z,19Z)) (SMP0079087, PW080103)

Organism: Bos taurus
Category: Metabolic

## Summary
Cardiolipin (CL) is an important component of the inner mitochondrial membrane where it constitutes about 20% of the total lipid composition. It is essential for the optimal function of numerous enzymes that are involved in mitochondrial energy metabolism. (Wikipedia) Cardiolipin biosynthesis occurs mainly in the mitochondria, but there also exists an alternative synthesis route for CDP-diacylglycerol that takes place in the endoplasmic reticulum. This second route may supplement this pathway. All membrane-localized enzymes are coloured dark green in the image. First, dihydroxyacetone phosphate (or glycerone phosphate) from glycolysis is used by the cytosolic enzyme glycerol-3-phosphate dehydrogenase [NAD(+)] to synthesize sn-glycerol 3-phosphate. Second, the mitochondrial outer membrane enzyme glycerol-3-phosphate acyltransferase esterifies an acyl-group to the sn-1 position of sn-glycerol 3-phosphate to form 1-acyl-sn-glycerol 3-phosphate (lysophosphatidic acid or LPA). Third, the enzyme 1-acyl-sn-glycerol-3-phosphate acyltransferase converts LPA into phosphatidic acid (PA or 1,2-diacyl-sn-glycerol 3-phosphate) by esterifying an acyl-group to the sn-2 position of the glycerol backbone. PA is then transferred to the inner mitochondrial membrane to continue cardiolipin synthesis. Fourth, magnesium-dependent phosphatidate cytidylyltransferase catalyzes the conversion of PA into CDP-diacylglycerol. Fifth, CDP-diacylglycerol--glycerol-3-phosphate 3-phosphatidyltransferase synthesizes phosphatidylglycerophosphate (PGP). Sixth, phosphatidylglycerophosphatase and protein-tyrosine phosphatase dephosphorylates PGP to form phosphatidylglycerol (PG). Last, cardiolipin synthase catalyzes the synthesis of cardiolipin by transferring a phosphatidyl group from a second CDP-diacylglycerol to PG. It requires a divalent metal cation cofactor.

## Proteins
Glycerol-3-phosphate dehydrogenase [NAD(+)], cytoplasmic (GPD1, Q5EA88); Phosphatidate cytidylyltransferase 2 (CDS2, A0JNC1); Dihydroxyacetone phosphate acyltransferase (GNPAT, A4IF87); CDP-diacylglycerol--glycerol-3-phosphate 3-phosphatidyltransferase, mitochondrial (PGS1, Q2KJ28); CRLS1 protein (CRLS1, A5PJS7); Protein tyrosine phosphatase, mitochondrial 1 (PTPMT1, Q2NKZ7); 1-acyl-sn-glycerol-3-phosphate acyltransferase delta (AGPAT4, Q5E9R2)

## Metabolites
CDP-DG(18:1(11Z)/22:6(4Z,7Z,10Z,13Z,16Z,19Z)); CDP-DG(22:6(4Z,7Z,10Z,13Z,16Z,19Z)/22:5(7Z,10Z,13Z,16Z,19Z)); CL(18:1(11Z)/22:6(4Z,7Z,10Z,13Z,16Z,19Z)/22:6(4Z,7Z,10Z,13Z,16Z,19Z)/22:5(7Z,10Z,13Z,16Z,19Z)); Coenzyme A; Cytidine monophosphate; Cytidine triphosphate; Dihydroxyacetone phosphate; Docosahexaenoyl-CoA; Glycerol 3-phosphate; Hydrogen Ion; LPA(18:1(11Z)/0:0); NAD; NADH; PA(18:1(11Z)/22:6(4Z,7Z,10Z,13Z,16Z,19Z)); PG(18:1(11Z)/22:6(4Z,7Z,10Z,13Z,16Z,19Z)); PGP(18:1(11Z)/22:6(4Z,7Z,10Z,13Z,16Z,19Z)); Phosphate; Pyrophosphate; Water; cis-Vaccenoyl-CoA

## Reactions and transport
1. NADH + Dihydroxyacetone phosphate + Hydrogen Ion => NAD + Glycerol 3-phosphate; catalyst: Glycerol-3-phosphate dehydrogenase [NAD(+)], cytoplasmic (GPD1)
2. Glycerol 3-phosphate + cis-Vaccenoyl-CoA => Coenzyme A + LPA(18:1(11Z)/0:0); catalyst: Dihydroxyacetone phosphate acyltransferase (GNPAT)
3. Docosahexaenoyl-CoA + LPA(18:1(11Z)/0:0) => Coenzyme A + PA(18:1(11Z)/22:6(4Z,7Z,10Z,13Z,16Z,19Z)); catalyst: 1-acyl-sn-glycerol-3-phosphate acyltransferase delta (AGPAT4)
4. Transport: PA(18:1(11Z)/22:6(4Z,7Z,10Z,13Z,16Z,19Z)) [Mitochondrial Outer Membrane] => PA(18:1(11Z)/22:6(4Z,7Z,10Z,13Z,16Z,19Z)) [Mitochondrial Inner Membrane]
5. Cytidine triphosphate + PA(18:1(11Z)/22:6(4Z,7Z,10Z,13Z,16Z,19Z)) => CDP-DG(18:1(11Z)/22:6(4Z,7Z,10Z,13Z,16Z,19Z)) + Pyrophosphate; catalyst: Phosphatidate cytidylyltransferase 2 (CDS2); EC 2.7.7.41
6. CDP-DG(18:1(11Z)/22:6(4Z,7Z,10Z,13Z,16Z,19Z)) + Glycerol 3-phosphate => Cytidine monophosphate + PGP(18:1(11Z)/22:6(4Z,7Z,10Z,13Z,16Z,19Z)); catalyst: CDP-diacylglycerol--glycerol-3-phosphate 3-phosphatidyltransferase, mitochondrial (PGS1); EC 2.7.8.5
7. Water + PGP(18:1(11Z)/22:6(4Z,7Z,10Z,13Z,16Z,19Z)) => Phosphate + PG(18:1(11Z)/22:6(4Z,7Z,10Z,13Z,16Z,19Z)); catalyst: Protein tyrosine phosphatase, mitochondrial 1 (PTPMT1)
8. PG(18:1(11Z)/22:6(4Z,7Z,10Z,13Z,16Z,19Z)) + CDP-DG(22:6(4Z,7Z,10Z,13Z,16Z,19Z)/22:5(7Z,10Z,13Z,16Z,19Z)) => Cytidine monophosphate + CL(18:1(11Z)/22:6(4Z,7Z,10Z,13Z,16Z,19Z)/22:6(4Z,7Z,10Z,13Z,16Z,19Z)/22:5(7Z,10Z,13Z,16Z,19Z)); catalyst: CRLS1 protein (CRLS1)

## Linked pathways
Glycolysis via Dihydroxyacetone phosphate